One subsystem of Rhodosporidium toruloides-GEM_v1.3.0 (SysBioChalmers/MESBcourse), a genome-scale metabolic model of Rhodotorula toruloides NP11: 21 reactions and 18 genes.

1. D-fructose 1-phosphate D-glyceraldehyde-3-phosphate-lyase, EC 4.1.2.13
   D-fructose 1-phosphate <-> D-glyceraldehyde + dihydroxyacetone phosphate  (cytoplasm)
   Genes: RHTO_03043
   Note: Included by getModelFromHomology

2. fructose-bisphosphate aldolase, EC 4.1.2.13
   D-fructose 1,6-bisphosphate <-> dihydroxyacetone phosphate + glyceraldehyde 3-phosphate  (cytoplasm)
   Genes: RHTO_03043
   Note: Included by getModelFromHomology

3. sedoheptulose 1,7-bisphosphate D-glyceraldehyde-3-phosphate-lyase, EC 4.1.2.13
   sedoheptulose 1,7-bisphosphate <-> D-erythrose 4-phosphate + dihydroxyacetone phosphate  (cytoplasm)
   Genes: RHTO_03043
   Note: Included by getModelFromHomology

4. transaldolase, EC 2.2.1.2
   glyceraldehyde 3-phosphate + sedoheptulose 7-phosphate <-> D-erythrose 4-phosphate + D-fructose 6-phosphate  (cytoplasm)
   Genes: RHTO_06955
   Note: Included by getModelFromHomology

5. transketolase 2, EC 2.2.1.1
   D-erythrose 4-phosphate + D-xylulose 5-phosphate <-> D-fructose 6-phosphate + glyceraldehyde 3-phosphate  (cytoplasm)
   Genes: RHTO_03248 or RHTO_03251
   Note: Included by getModelFromHomology

6. glucose-6-phosphate isomerase, EC 5.3.1.9
   D-glucose 6-phosphate <-> D-fructose 6-phosphate  (cytoplasm)
   Genes: RHTO_04058
   Note: Included by getModelFromHomology

7. phosphofructokinase, EC 2.7.1.11
   ATP + D-fructose 6-phosphate -> ADP + D-fructose 1,6-bisphosphate + H+  (cytoplasm)
   Genes: RHTO_00494
   Note: Included by getModelFromHomology

8. fructose-bisphosphatase, EC 3.1.3.11
   D-fructose 1,6-bisphosphate + H2O -> D-fructose 6-phosphate + phosphate  (cytoplasm)
   Genes: RHTO_03046
   Note: Included by getModelFromHomology

9. transketolase 1, EC 2.2.1.1
   D-xylulose 5-phosphate + ribose-5-phosphate <-> glyceraldehyde 3-phosphate + sedoheptulose 7-phosphate  (cytoplasm)
   Genes: RHTO_03248 or RHTO_03251
   Note: Included by getModelFromHomology

10. phosphofructokinase (s7p), EC 2.7.1.11
   ATP + sedoheptulose 7-phosphate -> ADP + H+ + sedoheptulose 1,7-bisphosphate  (cytoplasm)
   Genes: RHTO_00494
   Note: Included by getModelFromHomology

11. deoxyribokinase, EC 2.7.1.15
   2-deoxy-D-ribose + ATP -> 2-deoxy-D-ribose 5-phosphate + ADP + H+  (cytoplasm)
   Genes: RHTO_07507
   Note: Included by getModelFromHomology

12. glucose 6-phosphate dehydrogenase, EC 1.1.1.49
   D-glucose 6-phosphate + NADP(+) -> 6-O-phosphono-D-glucono-1,5-lactone + H+ + NADPH  (cytoplasm)
   Genes: RHTO_07853
   Note: Included by getModelFromHomology

13. 6-phosphogluconolactonase, EC 3.1.1.31
   6-O-phosphono-D-glucono-1,5-lactone + H2O -> 6-phospho-D-gluconate + H+  (cytoplasm)
   Genes: RHTO_07939
   Note: Included by getModelFromHomology

14. phosphogluconate dehydrogenase, EC 1.1.1.44
   6-phospho-D-gluconate + NADP(+) -> carbon dioxide + D-ribulose 5-phosphate + NADPH  (cytoplasm)
   Genes: RHTO_02788
   Note: Included by getModelFromHomology

15. ribose-5-phosphate isomerase, EC 5.3.1.6
   D-ribulose 5-phosphate <-> ribose-5-phosphate  (cytoplasm)
   Genes: RHTO_06311
   Note: Included by getModelFromHomology

16. phosphopentomutase, EC 5.4.2.2, 5.4.2.7
   alpha-D-ribose 1-phosphate(2-) <-> ribose-5-phosphate  (cytoplasm)
   Genes: RHTO_01766 or RHTO_07820
   Note: Included by getModelFromHomology

17. phosphoribosylpyrophosphate synthetase, EC 2.7.6.1
   ATP + ribose-5-phosphate -> AMP + H+ + PRPP  (cytoplasm)
   Genes: RHTO_02591 or RHTO_04328
   Note: Included by getModelFromHomology

18. ribulose 5-phosphate 3-epimerase, EC 5.1.3.1
   D-ribulose 5-phosphate <-> D-xylulose 5-phosphate  (cytoplasm)
   Genes: RHTO_05984
   Note: Included by getModelFromHomology

19. phosphoketolase, EC 4.1.2.9
   D-xylulose 5-phosphate + phosphate -> acetyl-phosphate + glyceraldehyde 3-phosphate + H2O  (cytoplasm)
   Genes: RHTO_04463

20. phosphoglucomutase, EC 5.4.2.2
   D-glucose 6-phosphate <-> D-glucose 1-phosphate  (cytoplasm)
   Genes: RHTO_07820
   Note: Included by getModelFromHomology

21. ribokinase, EC 2.7.1.15
   ATP + D-ribose -> ADP + H+ + ribose-5-phosphate  (cytoplasm)
   Genes: RHTO_07507
   Note: Included by getModelFromHomology

Genes: RHTO_07939, RHTO_03043, RHTO_07507, RHTO_03046, RHTO_07853, RHTO_04058, RHTO_00494, RHTO_07820, RHTO_02788, RHTO_01766, RHTO_02591, RHTO_04328, RHTO_06311, RHTO_05984, RHTO_06955, RHTO_03248, RHTO_03251, RHTO_04463

Subsystem: Pentose phosphate pathway